One subsystem of Path2Models BMID000000141222, a genome-scale metabolic model of Geobacillus sp. (strain Y412MC61): 5 reactions and 2 genes.
The model assigns no subsystems; reactions are grouped by the KEGG pathway of their KEGG reaction, so a group may be only a fragment of its pathway. Arrows are two-way because the pipeline did not curate directions.

reaction | equation | compartment | EC | gene rule | PMID
salicylate,NADH:oxygen oxidoreductase (1-hydroxylating, decarboxylating) | 2 H(+) + NADH(2-) + salicylate + dioxygen ⇌ CO(2) + catechol + H2O + NAD(+) | intracellular | 1.14.13.1 | GYMC61_2253 | -
1-hydroxy-2-naphthoate,NADH:oxygen oxidoreductase (2-hydroxylating, decarboxylating) | 2 H(+) + NADH(2-) + 1-hydroxy-2-naphthoate + dioxygen ⇌ CO(2) + H2O + NAD(+) + naphthalene-1,2-diol | intracellular | 1.14.13.1, 1.14.13.135 | GYMC61_2253 | -
R05657 | 1-phenanthrol + CH3-R ⇌ L-argininium(1+) + 1-methoxyphenanthrene | intracellular | 2.1.1.- | GYMC61_1235 | -
R09180 | CH3-R + 1-Hydroxy-6-methoxypyrene ⇌ 1,6-Dimethoxypyrene + L-argininium(1+) | intracellular | 2.1.1.- | GYMC61_1235 | -
R09177 | H(+) + S-adenosyl-L-homocysteine + 1-Methoxypyrene ⇌ S-adenosyl-L-methionine + 1-Hydroxypyrene | intracellular | 2.1.1.- | GYMC61_1235 | -

Genes: GYMC61_2253, GYMC61_1235

Subsystem: Polycyclic aromatic hydrocarbon degradation